Fatty acid biosynthesis in Bacillus cereus var. anthracis (strain CI)
Subsystem of Path2Models BMID000000140500, a genome-scale metabolic model of Bacillus cereus var. anthracis (strain CI). It holds 44 reactions and 26 genes.
The model assigns no subsystems; reactions are grouped by the KEGG pathway of their KEGG reaction, so a group may be only a fragment of its pathway. Arrows are two-way because the pipeline did not curate directions.

1. R07765 (MNXR1839_i), EC 1.3.1.93
   H(+) + NADH(2-) + (2E)-Octadecenoyl-[acp] ⇌ Octadecanoyl-[acyl-carrier protein] + NAD(+)  (intracellular)
   Genes: BACI_c12570
   KEGG R07765

2. Hexadecanoyl-[acyl-carrier protein]:malonyl-CoA C-acyltransferase(decarboxylating, oxoacyl- and enoyl-reducing) (MNXR1835_i), EC 1.3.1.9, 2.3.1.86
   H(+) + NADH(2-) + trans-Hexadec-2-enoyl-[acp] ⇌ NAD(+) + palmitoyl-[acyl-carrier protein]  (intracellular)
   Genes: BACI_c12570
   KEGG R04969

3. R07762 (MNXR36453_i), EC 2.3.1.179, 2.3.1.199, 2.3.1.41
   CO(2) + 3-Oxostearoyl-[acp] + holo-[acyl-carrier protein] ⇌ carboxyacetyl-[acyl-carrier protein] + palmitoyl-[acyl-carrier protein]  (intracellular)
   Genes: BACI_c12110
   KEGG R07762

4. Hexadecanoyl-[acyl-carrier protein:malonyl-CoA C-acyltransferase(decarboxylating, oxoacyl- and enoyl-reducing and thioester-hydrolysing) (MNXR1836_i), EC 1.3.1.10, 2.3.1.85
   H(+) + trans-Hexadec-2-enoyl-[acp] + NADPH ⇌ NADP(+) + palmitoyl-[acyl-carrier protein]  (intracellular)
   Genes: BACI_c12570
   KEGG R04970

5. R07763 (MNXR192_i), EC 1.1.1.100
   H(+) + 3-Oxostearoyl-[acp] + NADPH ⇌ 3-Hydroxyoctadecanoyl-[acp] + NADP(+)  (intracellular)
   Genes: BACI_c02100 or BACI_c19340 or BACI_c32820 or BACI_c33420 or BACI_c34990 or BACI_c37360 or BACI_c38040 or BACI_c46210
   KEGG R07763

6. R07764 (MNXR148_i), EC 4.2.1.134
   H2O + (2E)-Octadecenoyl-[acp] ⇌ 3-Hydroxyoctadecanoyl-[acp]  (intracellular)
   Genes: BACI_c28650 or BACI_c52600
   KEGG R07764

7. (3R)-3-Hydroxypalmitoyl-[acyl-carrier-protein]:NADP+ oxidoreductase (MNXR190_i), EC 1.1.1.100, 2.3.1.85, 2.3.1.86
   H(+) + 3-oxopalmitoyl-[acyl-carrier protein] + NADPH ⇌ (3R)-3-Hydroxypalmitoyl-[acyl-carrier protein] + NADP(+)  (intracellular)
   Genes: BACI_c02100 or BACI_c19340 or BACI_c32820 or BACI_c33420 or BACI_c34990 or BACI_c37360 or BACI_c38040 or BACI_c46210
   KEGG R04543

8. (3R)-3-Hydroxypalmitoyl-[acyl-carrier-protein] hydro-lyase (MNXR146_i), EC 2.3.1.85, 2.3.1.86, 4.2.1.59, 4.2.1.61
   H2O + trans-Hexadec-2-enoyl-[acp] ⇌ (3R)-3-Hydroxypalmitoyl-[acyl-carrier protein]  (intracellular)
   Genes: BACI_c28650 or BACI_c52600
   KEGG R04544

9. (3R)-3-Hydroxytetradecanoyl-[acyl-carrier-protein]:NADP+ oxidoreductase (MNXR188_i), EC 1.1.1.100, 2.3.1.85, 2.3.1.86
   H(+) + 3-Oxotetradecanoyl-[acp] + NADPH ⇌ (3R)-3-Hydroxytetradecanoyl-[acyl-carrier protein] + NADP(+)  (intracellular)
   Genes: BACI_c02100 or BACI_c19340 or BACI_c32820 or BACI_c33420 or BACI_c34990 or BACI_c37360 or BACI_c38040 or BACI_c46210
   KEGG R04566

10. (3R)-3-Hydroxypalmitoyl-[acyl-carrier-protein] hydro-lyase (MNXR144_i), EC 2.3.1.85, 2.3.1.86, 4.2.1.59, 4.2.1.61
   H2O + trans-Tetradec-2-enoyl-[acp] ⇌ (3R)-3-Hydroxytetradecanoyl-[acyl-carrier protein]  (intracellular)
   Genes: BACI_c28650 or BACI_c52600
   KEGG R04568

11. (3R)-3-Hydroxydodecanoyl-[acyl-carrier-protein]:NADP+ oxidoreductase (MNXR186_i), EC 1.1.1.100, 2.3.1.85, 2.3.1.86
   H(+) + 3-Oxododecanoyl-[acp] + NADPH ⇌ (R)-3-Hydroxydodecanoyl-[acp] + NADP(+)  (intracellular)
   Genes: BACI_c02100 or BACI_c19340 or BACI_c32820 or BACI_c33420 or BACI_c34990 or BACI_c37360 or BACI_c38040 or BACI_c46210
   KEGG R04964

12. (3R)-3-Hydroxybutanoyl-[acyl-carrier-protein] hydro-lyase (MNXR142_i), EC 2.3.1.85, 2.3.1.86, 4.2.1.58, 4.2.1.59, 4.2.1.60, 4.2.1.61
   H2O + trans-Dodec-2-enoyl-[acp] ⇌ (R)-3-Hydroxydodecanoyl-[acp]  (intracellular)
   Genes: BACI_c28650 or BACI_c52600
   KEGG R04965

13. (3R)-3-Hydroxydecanoyl-[acyl-carrier-protein]:NADP+ oxidoreductase (MNXR185_i), EC 1.1.1.100, 2.3.1.85, 2.3.1.86
   H(+) + 3-Oxodecanoyl-[acp] + NADPH ⇌ (3R)-3-Hydroxydecanoyl-[acyl-carrier protein] + NADP(+)  (intracellular)
   Genes: BACI_c02100 or BACI_c19340 or BACI_c32820 or BACI_c33420 or BACI_c34990 or BACI_c37360 or BACI_c38040 or BACI_c46210
   KEGG R04534

14. (3R)-3-Hydroxybutanoyl-[acyl-carrier-protein] hydro-lyase (MNXR141_i), EC 2.3.1.85, 2.3.1.86, 4.2.1.58, 4.2.1.59, 4.2.1.60, 4.2.1.61
   H2O + trans-Dec-2-enoyl-[acp] ⇌ (3R)-3-Hydroxydecanoyl-[acyl-carrier protein]  (intracellular)
   Genes: BACI_c28650 or BACI_c52600
   KEGG R04535

15. (3R)-3-Hydroxyoctanoyl-[acyl-carrier-protein]:NADP+ oxidoreductase (MNXR196_i), EC 1.1.1.100, 2.3.1.85, 2.3.1.86
   H(+) + 3-Oxooctanoyl-[acp] + NADPH ⇌ (3R)-3-Hydroxyoctanoyl-[acyl-carrier protein] + NADP(+)  (intracellular)
   Genes: BACI_c02100 or BACI_c19340 or BACI_c32820 or BACI_c33420 or BACI_c34990 or BACI_c37360 or BACI_c38040 or BACI_c46210
   KEGG R04536

16. (3R)-3-Hydroxybutanoyl-[acyl-carrier-protein] hydro-lyase (MNXR152_i), EC 2.3.1.85, 2.3.1.86, 4.2.1.58, 4.2.1.59, 4.2.1.61
   H2O + trans-Oct-2-enoyl-[acp] ⇌ (3R)-3-Hydroxyoctanoyl-[acyl-carrier protein]  (intracellular)
   Genes: BACI_c28650 or BACI_c52600
   KEGG R04537

17. (3R)-3-Hydroxyhexanoyl-[acyl-carrier-protein]:NADP+ oxidoreductase (MNXR195_i), EC 1.1.1.100, 2.3.1.85, 2.3.1.86
   H(+) + 3-Oxohexanoyl-[acp] + NADPH ⇌ (R)-3-Hydroxyhexanoyl-[acp] + NADP(+)  (intracellular)
   Genes: BACI_c02100 or BACI_c19340 or BACI_c32820 or BACI_c33420 or BACI_c34990 or BACI_c37360 or BACI_c38040 or BACI_c46210
   KEGG R04953

18. (3R)-3-Hydroxybutanoyl-[acyl-carrier-protein] hydro-lyase (MNXR151_i), EC 2.3.1.85, 2.3.1.86, 4.2.1.58, 4.2.1.59
   H2O + trans-Hex-2-enoyl-[acp] ⇌ (R)-3-Hydroxyhexanoyl-[acp]  (intracellular)
   Genes: BACI_c28650 or BACI_c52600
   KEGG R04954

19. (3R)-3-Hydroxybutanoyl-[acyl-carrier protein]:NADP+ oxidoreductase (MNXR15709_i), EC 1.1.1.100, 2.3.1.85, 2.3.1.86
   H(+) + acetoacetyl-[acyl-carrier protein] + NADPH ⇌ NADP(+) + (3R)-3-Hydroxybutanoyl-[acyl-carrier protein]  (intracellular)
   Genes: BACI_c02100 or BACI_c19340 or BACI_c32820 or BACI_c33420 or BACI_c34990 or BACI_c37360 or BACI_c38040 or BACI_c46210
   KEGG R04533

20. (3R)-3-Hydroxybutanoyl-[acyl-carrier-protein] hydro-lyase (MNXR7646_i), EC 4.2.1.58, 4.2.1.59
   H2O + But-2-enoyl-[acyl-carrier protein] ⇌ (3R)-3-Hydroxybutanoyl-[acyl-carrier protein]  (intracellular)
   Genes: BACI_c28650 or BACI_c52600
   KEGG R04428

21. Tetradecanoyl-[acyl-carrier protein]:malonyl-CoA C-acyltransferase(decarboxylating, oxoacyl- and enoyl-reducing and thioester-hydrolysing) (MNXR1832_i), EC 1.3.1.10, 2.3.1.85
   H(+) + trans-Tetradec-2-enoyl-[acp] + NADPH ⇌ NADP(+) + myristoyl-[acyl-carrier protein]  (intracellular)
   Genes: BACI_c12570
   KEGG R04967

22. Tetradecanoyl-[acyl-carrier protein]:malonyl-[acyl-carrier-protein] C-acyltransferase (decarboxylating) (MNXR36129_i), EC 2.3.1.179, 2.3.1.180, 2.3.1.41, 2.3.1.85, 2.3.1.86
   CO(2) + 3-oxopalmitoyl-[acyl-carrier protein] + holo-[acyl-carrier protein] ⇌ carboxyacetyl-[acyl-carrier protein] + myristoyl-[acyl-carrier protein]  (intracellular)
   Genes: BACI_c12110
   KEGG R04968

23. Acyl-[acyl-carrier-protein]:malonyl-[acyl-carrier-protein] C-acyltransferase (decarboxylating) (MNXR36022_i), EC 2.3.1.179, 2.3.1.180, 2.3.1.41, 2.3.1.85, 2.3.1.86
   acetyl-[acyl-carrier protein] + carboxyacetyl-[acyl-carrier protein] ⇌ acetoacetyl-[acyl-carrier protein] + CO(2) + holo-[acyl-carrier protein]  (intracellular)
   Genes: BACI_c12100 or BACI_c18170 or BACI_c31860 or BACI_c12110
   KEGG R04355

24. acetyl-CoA:[acyl-carrier-protein] S-acetyltransferase (MNXR35617_i), EC 2.3.1.179, 2.3.1.180, 2.3.1.38, 2.3.1.41, 2.3.1.85, 2.3.1.86
   CoA + acetyl-[acyl-carrier protein] ⇌ acetyl-CoA(4-) + holo-[acyl-carrier protein]  (intracellular)
   Genes: BACI_c12100 or BACI_c18170 or BACI_c31860
   KEGG R01624

25. dodecanoyl-[acyl-carrier-protein]:malonyl-[acyl-carrier-protein] C-acyltransferase (decarboxylating) (MNXR54913_i), EC 2.3.1.179, 2.3.1.180, 2.3.1.41, 2.3.1.85, 2.3.1.86
   CO(2) + 3-Oxotetradecanoyl-[acp] + holo-[acyl-carrier protein] ⇌ carboxyacetyl-[acyl-carrier protein] + a dodecanoyl-[acp]  (intracellular)
   Genes: BACI_c12110
   KEGG R04726

26. Dodecanoyl-[acyl-carrier protein]:malonyl-CoA C-acyltransferase(decarboxylating, oxoacyl- and enoyl-reducing) (MNXR55308_i), EC 1.3.1.9, 2.3.1.86
   H(+) + NADH(2-) + trans-Dodec-2-enoyl-[acp] ⇌ a dodecanoyl-[acp] + NAD(+)  (intracellular)
   Genes: BACI_c12570
   KEGG R04724

27. Dodecanoyl-[acyl-carrier protein]: malonyl-CoA C-acyltransferase(decarboxylating, oxoacyl- and enoyl-reducing and thioester-hydrolysing) (MNXR55309_i), EC 1.3.1.10, 2.3.1.85
   H(+) + trans-Dodec-2-enoyl-[acp] + NADPH ⇌ NADP(+) + a dodecanoyl-[acp]  (intracellular)
   Genes: BACI_c12570
   KEGG R04725

28. Dodecanoyl-[acyl-carrier-protein] hydrolase (MNXR36855_i), EC 3.1.2.14, 3.1.2.21
   H2O + a dodecanoyl-[acp] ⇌ H(+) + laurate + holo-[acyl-carrier protein]  (intracellular)
   KEGG R04014

29. Decanoyl-[acyl-carrier protein]:malonyl-[acyl-carrier-protein] C-acyltransferase (decarboxylating) (MNXR36128_i), EC 2.3.1.179, 2.3.1.180, 2.3.1.41, 2.3.1.85, 2.3.1.86
   CO(2) + 3-Oxododecanoyl-[acp] + holo-[acyl-carrier protein] ⇌ decanoyl-[acyl-carrier protein] + carboxyacetyl-[acyl-carrier protein]  (intracellular)
   Genes: BACI_c12110
   KEGG R04963

30. Decanoyl-[acyl-carrier protein]:malonyl-CoA C-acyltransferase(decarboxylating, oxoacyl- and enoyl-reducing) (MNXR1825_i), EC 1.3.1.9, 2.3.1.86
   H(+) + NADH(2-) + trans-Dec-2-enoyl-[acp] ⇌ decanoyl-[acyl-carrier protein] + NAD(+)  (intracellular)
   Genes: BACI_c12570
   KEGG R04961

31. Decanoyl-[acyl-carrier protein]:malonyl-CoA C-acyltransferase(decarboxylating, oxoacyl- and enoyl-reducing and thioester-hydrolysing) (MNXR1826_i), EC 1.3.1.10, 2.3.1.85
   H(+) + trans-Dec-2-enoyl-[acp] + NADPH ⇌ decanoyl-[acyl-carrier protein] + NADP(+)  (intracellular)
   Genes: BACI_c12570
   KEGG R04962

32. Octanoyl-[acyl-carrier protein]:malonyl-CoA C-acyltransferase(decarboxylating, oxoacyl- and enoyl-reducing and thioester-hydrolysing) (MNXR1848_i), EC 1.3.1.10, 2.3.1.85
   H(+) + trans-Oct-2-enoyl-[acp] + NADPH ⇌ NADP(+) + octanoyl-[acyl-carrier protein]  (intracellular)
   Genes: BACI_c12570
   KEGG R04959

33. Hexanoyl-[acyl-carrier protein]:oxoacyl- and enoyl-reducing and thioester-hydrolysing) (MNXR1846_i), EC 1.3.1.10, 2.3.1.85
   H(+) + trans-Hex-2-enoyl-[acp] + NADPH ⇌ Hexanoyl-[acp] + NADP(+)  (intracellular)
   Genes: BACI_c12570
   KEGG R04956

34. hexanoyl-[acyl-carrier protein]:malonyl-[acyl-carrier-protein] C-acyltransferase (decarboxylating) (MNXR36126_i), EC 2.3.1.179, 2.3.1.180, 2.3.1.41, 2.3.1.85, 2.3.1.86
   CO(2) + 3-Oxooctanoyl-[acp] + holo-[acyl-carrier protein] ⇌ carboxyacetyl-[acyl-carrier protein] + Hexanoyl-[acp]  (intracellular)
   Genes: BACI_c12110
   KEGG R04957

35. Hexanoyl-[acyl-carrier protein]:malonyl-CoA C-acyltransferase(decarboxylating, oxoacyl- and enoyl-reducing) (MNXR1845_i), EC 1.3.1.9, 2.3.1.86
   H(+) + NADH(2-) + trans-Hex-2-enoyl-[acp] ⇌ Hexanoyl-[acp] + NAD(+)  (intracellular)
   Genes: BACI_c12570
   KEGG R04955

36. Tetradecanoyl-[acyl-carrier protein]:malonyl-CoA C-acyltransferase(decarboxylating, oxoacyl- and enoyl-reducing) (MNXR1831_i), EC 1.3.1.9, 2.3.1.86
   H(+) + NADH(2-) + trans-Tetradec-2-enoyl-[acp] ⇌ myristoyl-[acyl-carrier protein] + NAD(+)  (intracellular)
   Genes: BACI_c12570
   KEGG R04966

37. Octanoyl-[acyl-carrier protein]:malonyl-CoA C-acyltransferase(decarboxylating, oxoacyl- and enoyl-reducing) (MNXR1847_i), EC 1.3.1.9, 2.3.1.86
   H(+) + NADH(2-) + trans-Oct-2-enoyl-[acp] ⇌ NAD(+) + octanoyl-[acyl-carrier protein]  (intracellular)
   Genes: BACI_c12570
   KEGG R04958

38. Butyryl-[acyl-carrier protein]:malonyl-CoA C-acyltransferase(decarboxylating, oxoacyl- and enoyl-reducing) (MNXR1843_i), EC 1.3.1.9, 2.3.1.86
   H(+) + NADH(2-) + But-2-enoyl-[acyl-carrier protein] ⇌ Butyryl-[acp] + NAD(+)  (intracellular)
   Genes: BACI_c12570
   KEGG R04429

39. butyryl-[acyl-carrier protein]:malonyl-[acyl-carrier-protein] C-acyltransferase (decarboxylating) (MNXR36125_i), EC 2.3.1.179, 2.3.1.180, 2.3.1.41, 2.3.1.85, 2.3.1.86
   CO(2) + 3-Oxohexanoyl-[acp] + holo-[acyl-carrier protein] ⇌ carboxyacetyl-[acyl-carrier protein] + Butyryl-[acp]  (intracellular)
   Genes: BACI_c12110
   KEGG R04952

40. Butyryl-[acyl-carrier protein]:malonyl-CoA C-acyltransferase(decarboxylating, oxoacyl- and enoyl-reducing and thioester-hydrolysing) (MNXR1844_i), EC 1.3.1.10
   H(+) + But-2-enoyl-[acyl-carrier protein] + NADPH ⇌ Butyryl-[acp] + NADP(+)  (intracellular)
   Genes: BACI_c12570
   KEGG R04430

41. Octanoyl-[acyl-carrier protein]:malonyl-[acyl-carrier-protein] C-acyltransferase (decarboxylating) (MNXR36127_i), EC 2.3.1.179, 2.3.1.180, 2.3.1.41, 2.3.1.85, 2.3.1.86
   CO(2) + 3-Oxodecanoyl-[acp] + holo-[acyl-carrier protein] ⇌ carboxyacetyl-[acyl-carrier protein] + octanoyl-[acyl-carrier protein]  (intracellular)
   Genes: BACI_c12110
   KEGG R04960

42. Malonyl-CoA:[acyl-carrier-protein] S-malonyltransferase (MNXR35619_i), EC 2.3.1.0, 2.3.1.39, 2.3.1.85, 2.3.1.86
   CoA + carboxyacetyl-[acyl-carrier protein] ⇌ malonyl-CoA(5-) + holo-[acyl-carrier protein]  (intracellular)
   Genes: BACI_c38050
   KEGG R01626

43. Acetyl-CoA:carbon-dioxide ligase (ADP-forming) (MNXR358_i), EC 6.4.1.2
   H(+) + malonyl-CoA(5-) + ADP + phosphate ⇌ acetyl-CoA(4-) + ATP + bicarbonate  (intracellular)
   Genes: BACI_c25180 or BACI_c25190 or BACI_c41510 or BACI_c41520 or BACI_c45920 or BACI_c45930
   KEGG R00742

44. Palmitate:CoA ligase (AMP-forming) (MNXR2003_i), EC 6.2.1.12, 6.2.1.3
   diphosphate(3-) + AMP + palmitoyl-CoA ⇌ palmitate + CoA + ATP  (intracellular)
   Genes: BACI_c11280 or BACI_c45180 or MetaCyc_GHO7_1910_MONOMER or MetaCyc_GHO7_3505_MONOMER
   KEGG R01280

Genes: BACI_c12570, BACI_c28650, BACI_c52600, BACI_c12110, BACI_c02100, BACI_c19340, BACI_c32820, BACI_c33420, BACI_c34990, BACI_c37360, BACI_c38040, BACI_c46210, BACI_c12100, BACI_c18170, BACI_c31860, BACI_c38050, BACI_c11280, BACI_c45180, MetaCyc_GHO7_1910_MONOMER, MetaCyc_GHO7_3505_MONOMER, BACI_c25180, BACI_c25190, BACI_c41510, BACI_c41520, BACI_c45920, BACI_c45930